A KEGG organism pathway
Organism: Alteromonas ulvae (Prokaryotes > Bacteria > other Gammaproteobacteria > Alteromonas)
The steps and any description are KEGG's general ones. This genome's genes are matched to them by orthology.
Only part of this genome's gene assignments is listed here.

Reaction sequence 1
1. Pyruvate => (S)-2-Acetolactate. (S)-2-Acetolactate + CO2 <=> 2 Pyruvate (R00226, EC 2.2.1.6). Catalysed by acetolactate synthase I/II/III large subunit: ACOJR9_02260, ACOJR9_17545; acetolactate synthase I/III small subunit: ilvN (ACOJR9_02265).
2. (S)-2-Acetolactate <=> 3-Hydroxy-3-methyl-2-oxobutanoic acid (R05071, EC 1.1.1.86). Catalysed by ketol-acid reductoisomerase: ilvC (ACOJR9_18605).
3. 3-Hydroxy-3-methyl-2-oxobutanoic acid => (R)-2,3-Dihydroxy-3-methylbutanoate. (R)-2,3-Dihydroxy-3-methylbutanoate + NADP+ <=> 3-Hydroxy-3-methyl-2-oxobutanoic acid + NADPH + H+ (R04440, EC 1.1.1.86). Catalysed by ketol-acid reductoisomerase: ilvC.
  Alternative to steps 2-3: (S)-2-Acetolactate => (R)-2,3-Dihydroxy-3-methylbutanoate. (R)-2,3-Dihydroxy-3-methylbutanoate + NADP+ <=> (S)-2-Acetolactate + NADPH + H+ (R04439, EC 1.1.1.86). Catalysed by ketol-acid reductoisomerase: ilvC.
4. (R)-2,3-Dihydroxy-3-methylbutanoate => 3-Methyl-2-oxobutanoic acid. (R)-2,3-Dihydroxy-3-methylbutanoate <=> 3-Methyl-2-oxobutanoic acid + H2O (R04441, EC 4.2.1.9). Catalysed by dihydroxy-acid dehydratase: ilvD (ACOJR9_18020), ilvD (ACOJR9_18585).
5. 3-Methyl-2-oxobutanoic acid <=> L-Valine. L-Valine + 2-Oxoglutarate <=> 3-Methyl-2-oxobutanoic acid + L-Glutamate (R01214, EC 2.6.1.42). Catalysed by branched-chain amino acid aminotransferase: ACOJR9_03870.
6. New starting compound: 2-Oxobutanoate => (S)-2-Aceto-2-hydroxybutanoate. Pyruvate + 2-Oxobutanoate <=> (S)-2-Aceto-2-hydroxybutanoate + CO2 (R08648, EC 2.2.1.6). Catalysed by acetolactate synthase I/II/III large subunit: ACOJR9_02260, ACOJR9_17545; acetolactate synthase I/III small subunit: ilvN.
7. (S)-2-Aceto-2-hydroxybutanoate <=> (R)-3-Hydroxy-3-methyl-2-oxopentanoate (R05069, EC 1.1.1.86). Catalysed by ketol-acid reductoisomerase: ilvC.
8. (R)-3-Hydroxy-3-methyl-2-oxopentanoate => (R)-2,3-Dihydroxy-3-methylpentanoate. (R)-2,3-Dihydroxy-3-methylpentanoate + NADP+ <=> (R)-3-Hydroxy-3-methyl-2-oxopentanoate + NADPH + H+ (R05068, EC 1.1.1.86). Catalysed by ketol-acid reductoisomerase: ilvC.
9. (R)-2,3-Dihydroxy-3-methylpentanoate => (S)-3-Methyl-2-oxopentanoic acid. (R)-2,3-Dihydroxy-3-methylpentanoate <=> (S)-3-Methyl-2-oxopentanoic acid + H2O (R05070, EC 4.2.1.9). Catalysed by dihydroxy-acid dehydratase: ilvD.
10. (S)-3-Methyl-2-oxopentanoic acid <=> L-Isoleucine. L-Isoleucine + 2-Oxoglutarate <=> (S)-3-Methyl-2-oxopentanoic acid + L-Glutamate (R02199, EC 2.6.1.42). Catalysed by branched-chain amino acid aminotransferase: ACOJR9_03870.

Reaction sequence 2
1. L-Aspartate => 4-Phospho-L-aspartate. ATP + L-Aspartate <=> ADP + 4-Phospho-L-aspartate (R00480, EC 2.7.2.4). Catalysed by aspartate kinase: lysC (ACOJR9_03595); bifunctional aspartokinase / homoserine dehydrogenase 1: thrA (ACOJR9_14875).
2. 4-Phospho-L-aspartate => L-Aspartate 4-semialdehyde. L-Aspartate 4-semialdehyde + Orthophosphate + NADP+ <=> 4-Phospho-L-aspartate + NADPH + H+ (R02291, EC 1.2.1.11). Catalysed by aspartate-semialdehyde dehydrogenase: asd (ACOJR9_06520), ACOJR9_12165.
3. L-Aspartate 4-semialdehyde => (2S,4S)-4-Hydroxy-2,3,4,5-tetrahydrodipicolinate. L-Aspartate 4-semialdehyde + Pyruvate <=> (2S,4S)-4-Hydroxy-2,3,4,5-tetrahydrodipicolinate + H2O (R10147, EC 4.3.3.7). Catalysed by 4-hydroxy-tetrahydrodipicolinate synthase: dapA (ACOJR9_10285).
4. (2S,4S)-4-Hydroxy-2,3,4,5-tetrahydrodipicolinate => 2,3,4,5-Tetrahydrodipicolinate. 2,3,4,5-Tetrahydrodipicolinate + NAD+ + H2O <=> (2S,4S)-4-Hydroxy-2,3,4,5-tetrahydrodipicolinate + NADH + H+ (R04198, EC 1.17.1.8). Catalysed by 4-hydroxy-tetrahydrodipicolinate reductase: dapB (ACOJR9_07190). Alternatively: 2,3,4,5-Tetrahydrodipicolinate + NADP+ + H2O <=> (2S,4S)-4-Hydroxy-2,3,4,5-tetrahydrodipicolinate + NADPH + H+ (R04199, EC 1.17.1.8). Catalysed by 4-hydroxy-tetrahydrodipicolinate reductase: dapB.
5. 2,3,4,5-Tetrahydrodipicolinate => N-Succinyl-2-L-amino-6-oxoheptanedioate. Succinyl-CoA + 2,3,4,5-Tetrahydrodipicolinate + H2O <=> CoA + N-Succinyl-2-L-amino-6-oxoheptanedioate (R04365, EC 2.3.1.117). Catalysed by 2,3,4,5-tetrahydropyridine-2,6-dicarboxylate N-succinyltransferase: dapD (ACOJR9_04775).
6. N-Succinyl-2-L-amino-6-oxoheptanedioate => N-Succinyl-LL-2,6-diaminoheptanedioate. N-Succinyl-LL-2,6-diaminoheptanedioate + 2-Oxoglutarate <=> N-Succinyl-2-L-amino-6-oxoheptanedioate + L-Glutamate (R04475, EC 2.6.1.17). Catalysed by acetylornithine/N-succinyldiaminopimelate aminotransferase: ACOJR9_02010.
7. N-Succinyl-LL-2,6-diaminoheptanedioate => LL-2,6-Diaminoheptanedioate. N-Succinyl-LL-2,6-diaminoheptanedioate + H2O <=> Succinate + LL-2,6-Diaminoheptanedioate (R02734, EC 3.5.1.18). Catalysed by succinyl-diaminopimelate desuccinylase: dapE (ACOJR9_07570).
8. LL-2,6-Diaminoheptanedioate <=> meso-2,6-Diaminoheptanedioate (R02735, EC 5.1.1.7). Catalysed by diaminopimelate epimerase: dapF (ACOJR9_01355).
9. meso-2,6-Diaminoheptanedioate => L-Lysine. meso-2,6-Diaminoheptanedioate <=> L-Lysine + CO2 (R00451, EC 4.1.1.20). Catalysed by diaminopimelate decarboxylase: lysA (ACOJR9_01360).

Reaction sequence 3
1. 5-Phospho-alpha-D-ribose 1-diphosphate => 1-(5-Phospho-D-ribosyl)-ATP. 1-(5-Phospho-D-ribosyl)-ATP + Diphosphate <=> ATP + 5-Phospho-alpha-D-ribose 1-diphosphate (R01071, EC 2.4.2.17). Catalysed by ATP phosphoribosyltransferase: hisG (ACOJR9_12475).
2. 1-(5-Phospho-D-ribosyl)-ATP => Phosphoribosyl-AMP. 1-(5-Phospho-D-ribosyl)-ATP + H2O <=> Phosphoribosyl-AMP + Diphosphate (R04035, EC 3.6.1.31). Catalysed by phosphoribosyl-AMP cyclohydrolase / phosphoribosyl-ATP pyrophosphohydrolase: hisIE (ACOJR9_12510).
3. Phosphoribosyl-AMP => 5-(5-Phospho-D-ribosylaminoformimino)-1-(5-phosphoribosyl)-imidazole-4-carboxamide. Phosphoribosyl-AMP + H2O <=> 5-(5-Phospho-D-ribosylaminoformimino)-1-(5-phosphoribosyl)-imidazole-4-carboxamide (R04037, EC 3.5.4.19). Catalysed by phosphoribosyl-AMP cyclohydrolase / phosphoribosyl-ATP pyrophosphohydrolase: hisIE.
4. 5-(5-Phospho-D-ribosylaminoformimino)-1-(5-phosphoribosyl)-imidazole-4-carboxamide <=> N-(5'-Phospho-D-1'-ribulosylformimino)-5-amino-1-(5''-phospho-D-ribosyl)-4-imidazolecarboxamide (R04640, EC 5.3.1.16). Catalysed by phosphoribosylformimino-5-aminoimidazole carboxamide ribotide isomerase: hisA (ACOJR9_12500).
5. N-(5'-Phospho-D-1'-ribulosylformimino)-5-amino-1-(5''-phospho-D-ribosyl)-4-imidazolecarboxamide => D-erythro-1-(Imidazol-4-yl)glycerol 3-phosphate. N-(5'-Phospho-D-1'-ribulosylformimino)-5-amino-1-(5''-phospho-D-ribosyl)-4-imidazolecarboxamide + L-Glutamine <=> D-erythro-1-(Imidazol-4-yl)glycerol 3-phosphate + 1-(5'-Phosphoribosyl)-5-amino-4-imidazolecarboxamide + L-Glutamate (R04558, EC 4.3.2.10). Catalysed by imidazole glycerol-phosphate synthase subunit HisF: hisF (ACOJR9_12505); imidazole glycerol-phosphate synthase subunit HisH: hisH (ACOJR9_12495).
6. D-erythro-1-(Imidazol-4-yl)glycerol 3-phosphate => 3-(Imidazol-4-yl)-2-oxopropyl phosphate. D-erythro-1-(Imidazol-4-yl)glycerol 3-phosphate <=> 3-(Imidazol-4-yl)-2-oxopropyl phosphate + H2O (R03457, EC 4.2.1.19). Catalysed by imidazoleglycerol-phosphate dehydratase / histidinol-phosphatase: hisB (ACOJR9_12490).
7. 3-(Imidazol-4-yl)-2-oxopropyl phosphate => L-Histidinol phosphate. L-Histidinol phosphate + 2-Oxoglutarate <=> 3-(Imidazol-4-yl)-2-oxopropyl phosphate + L-Glutamate (R03243, EC 2.6.1.9). Catalysed by histidinol-phosphate aminotransferase: hisC (ACOJR9_12485), ACOJR9_15710.
8. L-Histidinol phosphate => L-Histidinol. L-Histidinol phosphate + H2O <=> L-Histidinol + Orthophosphate (R03013, EC 3.1.3.15). Catalysed by imidazoleglycerol-phosphate dehydratase / histidinol-phosphatase: hisB.
9. L-Histidinol => L-Histidinal. L-Histidinol + NAD+ <=> L-Histidinal + NADH + H+ (R03012, EC 1.1.1.23). Catalysed by histidinol dehydrogenase: hisD (ACOJR9_12480).
10. L-Histidinal => L-Histidine. L-Histidinal + H2O + NAD+ <=> L-Histidine + NADH + H+ (R01163, EC 1.1.1.23). Catalysed by histidinol dehydrogenase: hisD.

Reaction sequence 4
1. Phosphoenolpyruvate + D-Erythrose 4-phosphate => 2-Dehydro-3-deoxy-D-arabino-heptonate 7-phosphate. Phosphoenolpyruvate + D-Erythrose 4-phosphate + H2O <=> 2-Dehydro-3-deoxy-D-arabino-heptonate 7-phosphate + Orthophosphate (R01826, EC 2.5.1.54). Catalysed by 3-deoxy-7-phosphoheptulonate synthase: ACOJR9_06115, ACOJR9_06660.
2. 2-Dehydro-3-deoxy-D-arabino-heptonate 7-phosphate => 3-Dehydroquinate. 2-Dehydro-3-deoxy-D-arabino-heptonate 7-phosphate <=> 3-Dehydroquinate + Orthophosphate (R03083, EC 4.2.3.4). Catalysed by 3-dehydroquinate synthase: aroB (ACOJR9_02060).
3. 3-Dehydroquinate => 3-Dehydroshikimate. 3-Dehydroquinate <=> 3-Dehydroshikimate + H2O (R03084, EC 4.2.1.10). Catalysed by 3-dehydroquinate dehydratase II: aroQ (ACOJR9_18060).
4. 3-Dehydroshikimate => Shikimate. Shikimate + NADP+ <=> 3-Dehydroshikimate + NADPH + H+ (R02413, EC 1.1.1.25). Catalysed by shikimate dehydrogenase: aroE (ACOJR9_00235).
5. Shikimate => Shikimate 3-phosphate. ATP + Shikimate <=> ADP + Shikimate 3-phosphate (R02412, EC 2.7.1.71). Catalysed by shikimate kinase: aroK (ACOJR9_02065).
6. Shikimate 3-phosphate => 5-O-(1-Carboxyvinyl)-3-phosphoshikimate. Phosphoenolpyruvate + Shikimate 3-phosphate <=> Orthophosphate + 5-O-(1-Carboxyvinyl)-3-phosphoshikimate (R03460, EC 2.5.1.19). Catalysed by 3-phosphoshikimate 1-carboxyvinyltransferase: aroA (ACOJR9_10195).
7. 5-O-(1-Carboxyvinyl)-3-phosphoshikimate => Chorismate. 5-O-(1-Carboxyvinyl)-3-phosphoshikimate <=> Chorismate + Orthophosphate (R01714, EC 4.2.3.5). Catalysed by chorismate synthase: aroC (ACOJR9_05710).

Reaction sequence 5
1. Chorismate => Anthranilate. Chorismate + Ammonia <=> Anthranilate + Pyruvate + H2O (R00985, EC 4.1.3.27). Catalysed by anthranilate synthase component I: ACOJR9_06960; anthranilate synthase component II: ACOJR9_02020, ACOJR9_06955. Alternatively: Chorismate + L-Glutamine <=> Anthranilate + Pyruvate + L-Glutamate (R00986, EC 4.1.3.27). Catalysed by anthranilate synthase component I: ACOJR9_06960; anthranilate synthase component II: ACOJR9_02020, ACOJR9_06955.
2. Anthranilate => N-(5-Phospho-D-ribosyl)anthranilate. N-(5-Phospho-D-ribosyl)anthranilate + Diphosphate <=> Anthranilate + 5-Phospho-alpha-D-ribose 1-diphosphate (R01073, EC 2.4.2.18). Catalysed by anthranilate phosphoribosyltransferase: trpD (ACOJR9_06950).
3. N-(5-Phospho-D-ribosyl)anthranilate <=> 1-(2-Carboxyphenylamino)-1-deoxy-D-ribulose 5-phosphate (R03509, EC 5.3.1.24). Catalysed by indole-3-glycerol phosphate synthase / phosphoribosylanthranilate isomerase: trpCF (ACOJR9_06945).
4. 1-(2-Carboxyphenylamino)-1-deoxy-D-ribulose 5-phosphate => Indoleglycerol phosphate. 1-(2-Carboxyphenylamino)-1-deoxy-D-ribulose 5-phosphate <=> Indoleglycerol phosphate + CO2 + H2O (R03508, EC 4.1.1.48). Catalysed by indole-3-glycerol phosphate synthase / phosphoribosylanthranilate isomerase: trpCF.
5. Indoleglycerol phosphate => L-Tryptophan. L-Serine + Indoleglycerol phosphate <=> L-Tryptophan + D-Glyceraldehyde 3-phosphate + H2O (R02722, EC 4.2.1.20). Catalysed by tryptophan synthase alpha chain: trpA (ACOJR9_06935); tryptophan synthase beta chain: trpB (ACOJR9_06940).

Reaction sequence 6
1. Glycerone phosphate <=> D-Glyceraldehyde 3-phosphate. D-Glyceraldehyde 3-phosphate <=> Glycerone phosphate (R01015, EC 5.3.1.1). Catalysed by triosephosphate isomerase (TIM): tpiA (ACOJR9_10550).
2. D-Glyceraldehyde 3-phosphate <=> 3-Phospho-D-glyceroyl phosphate. D-Glyceraldehyde 3-phosphate + Orthophosphate + NAD+ <=> 3-Phospho-D-glyceroyl phosphate + NADH + H+ (R01061, EC 1.2.1.12). Catalysed by glyceraldehyde 3-phosphate dehydrogenase (phosphorylating): ACOJR9_11600, gap (ACOJR9_11635).
3. 3-Phospho-D-glyceroyl phosphate <=> 3-Phospho-D-glycerate. ATP + 3-Phospho-D-glycerate <=> ADP + 3-Phospho-D-glyceroyl phosphate (R01512, EC 2.7.2.3). Catalysed by phosphoglycerate kinase: ACOJR9_03930.
4. 3-Phospho-D-glycerate <=> 2-Phospho-D-glycerate. 2-Phospho-D-glycerate <=> 3-Phospho-D-glycerate (R01518, EC 5.4.2.11). Catalysed by 2,3-bisphosphoglycerate-dependent phosphoglycerate mutase: gpmA (ACOJR9_01755).
5. 2-Phospho-D-glycerate <=> Phosphoenolpyruvate. 2-Phospho-D-glycerate <=> Phosphoenolpyruvate + H2O (R00658, EC 4.2.1.11). Catalysed by enolase 1/2/3: eno (ACOJR9_04535).
6. Phosphoenolpyruvate => Pyruvate. ATP + Pyruvate <=> ADP + Phosphoenolpyruvate (R00200, EC 2.7.1.40). Catalysed by pyruvate kinase: pyk (ACOJR9_11675).

Reaction sequence 7
1. L-Aspartate => 4-Phospho-L-aspartate. Reaction R00480 (lysC, thrA), as in step 1 of reaction sequence 2.
2. 4-Phospho-L-aspartate => L-Aspartate 4-semialdehyde. Reaction R02291 (asd, ACOJR9_12165), as in step 2 of reaction sequence 2.
3. L-Aspartate 4-semialdehyde => L-Homoserine. L-Homoserine + NAD+ <=> L-Aspartate 4-semialdehyde + NADH + H+ (R01773, EC 1.1.1.3). Catalysed by bifunctional aspartokinase / homoserine dehydrogenase 1: thrA. Alternatively: L-Homoserine + NADP+ <=> L-Aspartate 4-semialdehyde + NADPH + H+ (R01775, EC 1.1.1.3). Catalysed by bifunctional aspartokinase / homoserine dehydrogenase 1: thrA.
4. L-Homoserine => O-Phospho-L-homoserine. ATP + L-Homoserine <=> ADP + O-Phospho-L-homoserine (R01771, EC 2.7.1.39). Catalysed by homoserine kinase: thrB (ACOJR9_14870).
5. O-Phospho-L-homoserine => L-Threonine. O-Phospho-L-homoserine + H2O <=> L-Threonine + Orthophosphate (R01466, EC 4.2.3.1). Catalysed by threonine synthase: thrC (ACOJR9_14865).

Reaction sequence 8
1. D-Fructose 6-phosphate + D-Glyceraldehyde 3-phosphate <=> D-Erythrose 4-phosphate + D-Xylulose 5-phosphate (R01067, EC 2.2.1.1). Catalysed by transketolase: tkt (ACOJR9_03920).
2. D-Erythrose 4-phosphate + D-Fructose 6-phosphate <=> Sedoheptulose 7-phosphate + D-Glyceraldehyde 3-phosphate. Sedoheptulose 7-phosphate + D-Glyceraldehyde 3-phosphate <=> D-Erythrose 4-phosphate + D-Fructose 6-phosphate (R08575, EC 2.2.1.2). Catalysed by transaldolase: tal (ACOJR9_14845).
3. Sedoheptulose 7-phosphate + D-Glyceraldehyde 3-phosphate <=> D-Ribose 5-phosphate + D-Xylulose 5-phosphate (R01641, EC 2.2.1.1). Catalysed by transketolase: tkt.
4. D-Xylulose 5-phosphate <=> D-Ribulose 5-phosphate. D-Ribulose 5-phosphate <=> D-Xylulose 5-phosphate (R01529, EC 5.1.3.1). Catalysed by ribulose-phosphate 3-epimerase: rpe (ACOJR9_02030).
5. D-Ribulose 5-phosphate <=> D-Ribose 5-phosphate. D-Ribose 5-phosphate <=> D-Ribulose 5-phosphate (R01056, EC 5.3.1.6). Catalysed by ribose 5-phosphate isomerase A: rpiA (ACOJR9_14375).

Reaction sequence 9
1. Oxaloacetate + Acetyl-CoA => Citrate. Citrate + CoA <=> Acetyl-CoA + H2O + Oxaloacetate (R00351, EC 2.3.3.1, 2.3.3.5). Catalysed by citrate synthase: ACOJR9_09340; 2-methylcitrate synthase: prpC (ACOJR9_15075).
2. Citrate => Isocitrate. Citrate <=> cis-Aconitate + H2O (R01325, EC 4.2.1.3). Catalysed by aconitate hydratase 2 / 2-methylisocitrate dehydratase: ACOJR9_03560; aconitate hydratase A / 2-methylisocitrate dehydratase: acnA (ACOJR9_01765). Then: Isocitrate <=> cis-Aconitate + H2O (R01900, EC 4.2.1.3). Catalysed by aconitate hydratase 2 / 2-methylisocitrate dehydratase: ACOJR9_03560; aconitate hydratase A / 2-methylisocitrate dehydratase: acnA. Alternatively: Citrate <=> Isocitrate (R01324, EC 4.2.1.3). Catalysed by aconitate hydratase 2 / 2-methylisocitrate dehydratase: ACOJR9_03560; aconitate hydratase A / 2-methylisocitrate dehydratase: acnA.
3. Isocitrate => 2-Oxoglutarate. Isocitrate + NADP+ <=> Oxalosuccinate + NADPH + H+ (R01899, EC 1.1.1.42). Catalysed by isocitrate dehydrogenase: ACOJR9_10735. Then: Oxalosuccinate <=> 2-Oxoglutarate + CO2 (R00268, EC 1.1.1.42). Catalysed by isocitrate dehydrogenase: ACOJR9_10735. Alternatively: Isocitrate + NADP+ <=> 2-Oxoglutarate + CO2 + NADPH + H+ (R00267, EC 1.1.1.42). Catalysed by isocitrate dehydrogenase: ACOJR9_10735. Alternatively: Isocitrate + NAD+ <=> 2-Oxoglutarate + CO2 + NADH + H+ (R00709, EC 1.1.1.41). Catalysed by isocitrate dehydrogenase (NAD+): ACOJR9_04695.

Reaction sequence 10
1. 3-Phospho-D-glycerate <=> 3-Phosphonooxypyruvate. 3-Phospho-D-glycerate + NAD+ <=> 3-Phosphonooxypyruvate + NADH + H+ (R01513, EC 1.1.1.95). Catalysed by D-3-phosphoglycerate dehydrogenase / 2-oxoglutarate reductase: serA (ACOJR9_14380).
2. 3-Phosphonooxypyruvate <=> O-Phospho-L-serine. O-Phospho-L-serine + 2-Oxoglutarate <=> 3-Phosphonooxypyruvate + L-Glutamate (R04173, EC 2.6.1.52). Catalysed by phosphoserine aminotransferase: serC (ACOJR9_10200).
3. O-Phospho-L-serine => L-Serine. O-Phospho-L-serine + H2O <=> L-Serine + Orthophosphate (R00582, EC 3.1.3.3). Catalysed by phosphoserine phosphatase: serB (ACOJR9_12785).

Reaction sequence 11
1. L-Glutamate => L-Glutamyl 5-phosphate. ATP + L-Glutamate <=> ADP + L-Glutamyl 5-phosphate (R00239, EC 2.7.2.11). Catalysed by glutamate 5-kinase: proB (ACOJR9_10480), proB (ACOJR9_18655).
2. L-Glutamyl 5-phosphate => L-Glutamate 5-semialdehyde. L-Glutamate 5-semialdehyde + Orthophosphate + NADP+ <=> L-Glutamyl 5-phosphate + NADPH + H+ (R03313, EC 1.2.1.41). Catalysed by glutamate-5-semialdehyde dehydrogenase: ACOJR9_10475.
3. L-Glutamate 5-semialdehyde => (S)-1-Pyrroline-5-carboxylate. L-Glutamate 5-semialdehyde <=> (S)-1-Pyrroline-5-carboxylate + H2O (R03314). Non-enzymatic.
4. (S)-1-Pyrroline-5-carboxylate => L-Proline. L-Proline + NADP+ <=> (S)-1-Pyrroline-5-carboxylate + NADPH + H+ (R01251, EC 1.5.1.2). Catalysed by pyrroline-5-carboxylate reductase: proC (ACOJR9_14815).

Reaction sequence 12
1. Carbamoyl phosphate + L-Ornithine => L-Citrulline. Carbamoyl phosphate + L-Ornithine <=> Orthophosphate + L-Citrulline (R01398, EC 2.1.3.3). Catalysed by ornithine carbamoyltransferase: ACOJR9_02130.
2. L-Citrulline + L-Aspartate => N-(L-Arginino)succinate. ATP + L-Citrulline + L-Aspartate <=> AMP + Diphosphate + N-(L-Arginino)succinate (R01954, EC 6.3.4.5). Catalysed by argininosuccinate synthase: ACOJR9_02125.
3. N-(L-Arginino)succinate => L-Arginine + Fumarate. N-(L-Arginino)succinate <=> Fumarate + L-Arginine (R01086, EC 4.3.2.1). Catalysed by argininosuccinate lyase: argH (ACOJR9_02120).

Reaction sequence 13
1. L-Serine => O-Acetyl-L-serine. L-Serine + Acetyl-CoA <=> O-Acetyl-L-serine + CoA (R00586, EC 2.3.1.30). Catalysed by serine O-acetyltransferase: cysE (ACOJR9_01335), cysE (ACOJR9_13240).
2. O-Acetyl-L-serine + Hydrogen sulfide => L-Cysteine. O-Acetyl-L-serine + Hydrogen sulfide <=> L-Cysteine + Acetate (R00897, EC 2.5.1.47). Catalysed by cysteine synthase: cysK (ACOJR9_10420).

Reaction sequence 14 (genes listed for only part of it)
1. L-Aspartate => 4-Phospho-L-aspartate. Reaction R00480 (lysC, thrA), as in step 1 of reaction sequence 2.
2. 4-Phospho-L-aspartate => L-Aspartate 4-semialdehyde. Reaction R02291 (asd, ACOJR9_12165), as in step 2 of reaction sequence 2.
3. L-Aspartate 4-semialdehyde => L-Homoserine. Reaction R01773 (thrA), as in step 3 of reaction sequence 7. Alternatively: Reaction R01775 (thrA), as in step 3 of reaction sequence 7.
4. L-Homoserine => O-Succinyl-L-homoserine. Succinyl-CoA + L-Homoserine <=> CoA + O-Succinyl-L-homoserine (R01777, EC 2.3.1.46). Catalysed by homoserine O-acetyltransferase/O-succinyltransferase: ACOJR9_07110; homoserine O-succinyltransferase/O-acetyltransferase: metA (ACOJR9_05260).
5. O-Succinyl-L-homoserine => L-Cystathionine. Reaction R03260.
6. From the product of step 3: L-Homoserine => O-Phospho-L-homoserine. Reaction R01771 (thrB), as in step 4 of reaction sequence 7.
7. O-Phospho-L-homoserine => L-Cystathionine. Reaction R13363.
8. L-Cystathionine => L-Homocysteine. L-Cystathionine + H2O <=> L-Homocysteine + Ammonia + Pyruvate (R01286, EC 4.4.1.13). Catalysed by cysteine-S-conjugate beta-lyase: ACOJR9_10060, ACOJR9_15295.
9. L-Homocysteine => L-Methionine. 5-Methyltetrahydrofolate + L-Homocysteine <=> Tetrahydrofolate + L-Methionine (R00946, EC 2.1.1.13). Catalysed by 5-methyltetrahydrofolate--homocysteine methyltransferase: metH (ACOJR9_05270). Alternatively: 5-Methyltetrahydropteroyltri-L-glutamate + L-Homocysteine <=> Tetrahydropteroyltri-L-glutamate + L-Methionine (R04405, EC 2.1.1.14). Catalysed by 5-methyltetrahydropteroyltriglutamate--homocysteine methyltransferase: ACOJR9_15445.

Reaction sequence 15 (genes listed for only part of it)
1. L-Glutamate => N-Acetyl-L-glutamate. Acetyl-CoA + L-Glutamate <=> CoA + N-Acetyl-L-glutamate (R00259, EC 2.3.1.1). Catalysed by amino-acid N-acetyltransferase: argA (ACOJR9_02115).
2. N-Acetyl-L-glutamate => N-Acetyl-L-glutamate 5-phosphate. ATP + N-Acetyl-L-glutamate <=> ADP + N-Acetyl-L-glutamate 5-phosphate (R02649, EC 2.7.2.8). Catalysed by acetylglutamate kinase: argB (ACOJR9_02135).
3. N-Acetyl-L-glutamate 5-phosphate => N-Acetyl-L-glutamate 5-semialdehyde. N-Acetyl-L-glutamate 5-semialdehyde + Orthophosphate + NADP+ <=> N-Acetyl-L-glutamate 5-phosphate + NADPH + H+ (R03443, EC 1.2.1.38). Catalysed by N-acetyl-gamma-glutamyl-phosphate reductase: argC (ACOJR9_02140).
4. N-Acetyl-L-glutamate 5-semialdehyde => N-Acetylornithine. N-Acetylornithine + 2-Oxoglutarate <=> N-Acetyl-L-glutamate 5-semialdehyde + L-Glutamate (R02283, EC 2.6.1.11). Catalysed by acetylornithine/N-succinyldiaminopimelate aminotransferase: ACOJR9_02010.
5. N-Acetylornithine + Carbamoyl phosphate => N-Acetyl-L-citrulline. Reaction R07245.
6. N-Acetyl-L-citrulline => L-Citrulline. Reaction R09107.
7. L-Citrulline + L-Aspartate => N-(L-Arginino)succinate. Reaction R01954 (ACOJR9_02125), as in step 2 of reaction sequence 12.
8. N-(L-Arginino)succinate => L-Arginine + Fumarate. Reaction R01086 (argH), as in step 3 of reaction sequence 12.

Reaction sequence 16
1. Chorismate <=> Prephenate (R01715, EC 5.4.99.5). Catalysed by chorismate mutase / prephenate dehydratase: pheA (ACOJR9_06125); chorismate mutase / prephenate dehydrogenase: tyrA (ACOJR9_06120).
2. Prephenate => Phenylpyruvate. Prephenate <=> Phenylpyruvate + H2O + CO2 (R01373, EC 4.2.1.51). Catalysed by chorismate mutase / prephenate dehydratase: pheA.
3. Phenylpyruvate => L-Phenylalanine. L-Phenylalanine + 2-Oxoglutarate <=> Phenylpyruvate + L-Glutamate (R00694, EC 2.6.1.1, 2.6.1.9). Catalysed by aspartate aminotransferase: ACOJR9_08930; histidinol-phosphate aminotransferase: hisC, ACOJR9_15710.

Reaction sequence 17
1. Chorismate => Prephenate. Reaction R01715 (pheA, tyrA), as in step 1 of reaction sequence 16.
2. Prephenate => 3-(4-Hydroxyphenyl)pyruvate. Prephenate + NAD+ <=> 3-(4-Hydroxyphenyl)pyruvate + CO2 + NADH + H+ (R01728, EC 1.3.1.12). Catalysed by chorismate mutase / prephenate dehydrogenase: tyrA.
3. 3-(4-Hydroxyphenyl)pyruvate => L-Tyrosine. L-Tyrosine + 2-Oxoglutarate <=> 3-(4-Hydroxyphenyl)pyruvate + L-Glutamate (R00734, EC 2.6.1.1, 2.6.1.9). Catalysed by aspartate aminotransferase: ACOJR9_08930; histidinol-phosphate aminotransferase: hisC, ACOJR9_15710.

Reaction sequence 18 (genes listed for only part of it)
1. Pyruvate => (R)-2-Methylmalate. Reaction R07399.
2. (R)-2-Methylmalate => 2-Methylmaleate. (R)-2-Methylmalate <=> 2-Methylmaleate + H2O (R03896, EC 4.2.1.35). Catalysed by 3-isopropylmalate/(R)-2-methylmalate dehydratase large subunit: leuC (ACOJR9_04515); 3-isopropylmalate/(R)-2-methylmalate dehydratase small subunit: leuD (ACOJR9_04510).
3. 2-Methylmaleate => D-erythro-3-Methylmalate. 2-Methylmaleate + H2O <=> D-erythro-3-Methylmalate (R03898, EC 4.2.1.35). Catalysed by 3-isopropylmalate/(R)-2-methylmalate dehydratase large subunit: leuC; 3-isopropylmalate/(R)-2-methylmalate dehydratase small subunit: leuD.
4. D-erythro-3-Methylmalate => 2-Oxobutanoate. 2-Oxobutanoate + CO2 + NADH + H+ <=> D-erythro-3-Methylmalate + NAD+ (R00994, EC 1.1.1.85). Catalysed by 3-isopropylmalate dehydrogenase: leuB (ACOJR9_04520).

Further reactions
  L-Threonine => 2-Oxobutanoate. L-Threonine <=> 2-Oxobutanoate + Ammonia (R00996, EC 4.3.1.19). Catalysed by threonine dehydratase: ilvA (ACOJR9_18580).
  L-Methionine => S-Adenosyl-L-methionine. Orthophosphate + Diphosphate + S-Adenosyl-L-methionine <=> ATP + L-Methionine + H2O (R00177, EC 2.5.1.6). Catalysed by S-adenosylmethionine synthetase: metK (ACOJR9_03915).
  S-Adenosyl-L-homocysteine => S-Ribosyl-L-homocysteine. S-Adenosyl-L-homocysteine + H2O <=> S-Ribosyl-L-homocysteine + Adenine (R00194, EC 3.2.2.9). Catalysed by adenosylhomocysteine nucleosidase: ACOJR9_15135.
  D-Fructose 6-phosphate <=> D-Fructose 1,6-bisphosphate. ATP + D-Fructose 6-phosphate <=> ADP + D-Fructose 1,6-bisphosphate (R00756, EC 2.7.1.11). Catalysed by 6-phosphofructokinase 1: ACOJR9_09580.
  D-Fructose 1,6-bisphosphate <=> D-Glyceraldehyde 3-phosphate. D-Fructose 1,6-bisphosphate <=> Glycerone phosphate + D-Glyceraldehyde 3-phosphate (R01068, EC 4.1.2.13). Catalysed by fructose-bisphosphate aldolase, class I: ACOJR9_03935.
  L-Arogenate => L-Phenylalanine. L-Arogenate <=> L-Phenylalanine + H2O + CO2 (R00691, EC 4.2.1.51). Catalysed by chorismate mutase / prephenate dehydratase: pheA.
  D-Ribose 5-phosphate => 5-Phospho-alpha-D-ribose 1-diphosphate. ATP + D-Ribose 5-phosphate <=> AMP + 5-Phospho-alpha-D-ribose 1-diphosphate (R01049, EC 2.7.6.1). Catalysed by ribose-phosphate pyrophosphokinase: ACOJR9_07420.
  3-Methyl-2-oxobutanoic acid => alpha-Isopropylmalate. alpha-Isopropylmalate + CoA <=> Acetyl-CoA + 3-Methyl-2-oxobutanoic acid + H2O (R01213, EC 2.3.3.13). Catalysed by 2-isopropylmalate synthase: leuA (ACOJR9_04525).
  alpha-Isopropylmalate => (2R,3S)-3-Isopropylmalate. (2R,3S)-3-Isopropylmalate <=> alpha-Isopropylmalate (R10170, EC 4.2.1.33). Catalysed by 3-isopropylmalate/(R)-2-methylmalate dehydratase large subunit: leuC; 3-isopropylmalate/(R)-2-methylmalate dehydratase small subunit: leuD.
  (2R,3S)-3-Isopropylmalate => 4-Methyl-2-oxopentanoate. (2R,3S)-3-Isopropylmalate + NAD+ <=> 4-Methyl-2-oxopentanoate + CO2 + NADH + H+ (R10052, EC 1.1.1.85). Catalysed by 3-isopropylmalate dehydrogenase: leuB.
  L-Aspartate <=> Oxaloacetate. L-Aspartate + 2-Oxoglutarate <=> Oxaloacetate + L-Glutamate (R00355, EC 2.6.1.1). Catalysed by aspartate aminotransferase: ACOJR9_08930.
  L-Aspartate => L-Asparagine. ATP + L-Aspartate + L-Glutamine + H2O <=> AMP + Diphosphate + L-Asparagine + L-Glutamate (R00578, EC 6.3.5.4). Catalysed by asparagine synthase (glutamine-hydrolysing): asnB (ACOJR9_05885), asnB (ACOJR9_13480).
  L-Glutamate => L-Glutamine. ATP + L-Glutamate + Ammonia <=> ADP + Orthophosphate + L-Glutamine (R00253, EC 6.3.1.2). Catalysed by glutamine synthetase: glnA (ACOJR9_15310).
  L-Glutamine => L-Glutamate. 2 L-Glutamate + NADP+ <=> L-Glutamine + 2-Oxoglutarate + NADPH + H+ (R00114, EC 1.4.1.13). Catalysed by glutamate synthase (NADPH) large chain: gltB (ACOJR9_15110); glutamate synthase (NADPH) small chain: ACOJR9_15115.
  Glycine <=> L-Serine. 5,10-Methylenetetrahydrofolate + Glycine + H2O <=> Tetrahydrofolate + L-Serine (R00945, EC 2.1.2.1). Catalysed by glycine hydroxymethyltransferase: glyA (ACOJR9_12755).
  L-Serine => Pyruvate. L-Serine <=> Pyruvate + Ammonia (R00220, EC 4.3.1.17, 4.3.1.19). Catalysed by L-serine dehydratase: ACOJR9_09645; threonine dehydratase: ilvA.
  2-Oxoglutarate <=> L-Glutamate. L-Alanine + 2-Oxoglutarate <=> Pyruvate + L-Glutamate (R00258, EC 2.6.1.2). Catalysed by alanine-synthesizing transaminase: ACOJR9_08625.
  (S)-1-Pyrroline-5-carboxylate => L-Proline. L-Proline + NAD+ <=> (S)-1-Pyrroline-5-carboxylate + NADH + H+ (R01248, EC 1.5.1.2). Catalysed by pyrroline-5-carboxylate reductase: proC.
  O-Phospho-L-serine => L-Cysteine. O-Phospho-L-serine + Hydrogen sulfide <=> L-Cysteine + Orthophosphate (R07274, EC 2.5.1.47). Catalysed by cysteine synthase: cysK.
  L-Phenylalanine => L-Tyrosine. Tetrahydrobiopterin + L-Phenylalanine + Oxygen <=> Dihydrobiopterin + L-Tyrosine + H2O (R01795, EC 1.14.16.1). Catalysed by phenylalanine-4-hydroxylase: phhA (ACOJR9_05415).
  L-Histidinol => L-Histidine. L-Histidinol + 2 NAD+ + H2O <=> L-Histidine + 2 NADH + 2 H+ (R01158, EC 1.1.1.23). Catalysed by histidinol dehydrogenase: hisD.
  L-Leucine <=> 4-Methyl-2-oxopentanoate. L-Leucine + 2-Oxoglutarate <=> 4-Methyl-2-oxopentanoate + L-Glutamate (R01090, EC 2.6.1.42). Catalysed by branched-chain amino acid aminotransferase: ACOJR9_03870.

The pathway described above: Biosynthesis of amino acids - Alteromonas ulvae
KEGG pathway auv01230
Class: Pathway map

Modules complete in this genome
  Valine/isoleucine biosynthesis, pyruvate => valine / 2-oxobutanoate => isoleucine (M00019)
  Serine biosynthesis, glycerate-3P => serine (M00020)
  Cysteine biosynthesis, serine => cysteine (M00021)
  Shikimate pathway, phosphoenolpyruvate + erythrose-4P => chorismate (M00022)
  Tryptophan biosynthesis, chorismate => tryptophan (M00023)
  Histidine biosynthesis, PRPP => histidine (M00026)
  Citrate cycle, first carbon oxidation, oxaloacetate => 2-oxoglutarate (M00010)
  Glycolysis, core module involving three-carbon compounds (M00002)
  PRPP biosynthesis, ribose-5P => PRPP (M00005)
  Pentose phosphate pathway, non-oxidative phase, fructose-6P => ribose-5P (M00007)
  Proline biosynthesis, glutamate => proline (M00015)
  Lysine biosynthesis, succinyl-DAP pathway, aspartate => lysine (M00016)
  Threonine biosynthesis, aspartate => homoserine => threonine (M00018)
  Isoleucine biosynthesis, threonine => 2-oxobutanoate => isoleucine (M00570)
  Leucine biosynthesis, 2-oxoisovalerate => 2-oxoisocaproate (M00432)
  Arginine biosynthesis, ornithine => arginine (M00844)
